AGORA2 Mycobacterium abscessus 3A 0119 R: Naphthalene degradation
Organism: Mycobacterium abscessus 3A 0119 R
3 reactions and 3 genes.
Reactions are grouped by the subsystem they have in other AGORA2 strains.

- 4-Hydroxymethylsalicylate + 2 H+ + NADH + O2 → 4-Hydroxymethylcatechol + CO2 + H2O + NAD+ in the cytoplasm. salicylate,NADH:oxygen oxidoreductase (EC 1.14.13.1), encoded by HJ97_RS14810 or HJ97_RS09040 or HJ97_RS24255.
- 2 H+ + m-Cresotic acid + NADH + O2 → 4-Methylcatechol + CO2 + H2O + NAD+ in the cytoplasm. salicylate,NADH:oxygen oxidoreductase (EC 1.14.13.1), encoded by HJ97_RS09040 or HJ97_RS24255 or HJ97_RS14810.
- 3-Methylsalicylate + 2 H+ + NADH + O2 → 3-Methylcatechol + CO2 + H2O + NAD+ in the cytoplasm. salicylate,NADH:oxygen oxidoreductase (EC 1.14.13.1), encoded by HJ97_RS14810 or HJ97_RS24255 or HJ97_RS09040.